AGORA2 Desulfitobacterium hafniense Y51: Thiamine metabolism
Organism: Desulfitobacterium hafniense Y51
8 reactions and 12 genes.

1. 4-amino-5-hydroxymethyl-2-methylpyrimidine synthetase
   5-amino-1-(5-phospho-D-ribosyl)imidazole + H2O -> 4-Amino-5-hydroxymethyl-2-methylpyrimidine + glycolaldehyde + 0.5 O2 + phosphate  (cytosol)
   Genes: DSY_RS07435
   MetaNetX MNXR80464

2. hydroxymethylpyrimidine kinase (ATP), EC 2.7.1.49
   4-Amino-5-hydroxymethyl-2-methylpyrimidine + ATP -> 4-Amino-2-methyl-5-phosphomethylpyrimidine + ADP + H+  (cytosol)
   Genes: DSY_RS07455
   MetaNetX MNXR2985

3. phosphomethylpyrimidine kinase, EC 2.7.4.7
   4-Amino-2-methyl-5-phosphomethylpyrimidine + ATP -> 2-Methyl-4-amino-5-hydroxymethylpyrimidine diphosphate + ADP  (cytosol)
   Genes: DSY_RS07455
   MetaNetX MNXR69768

4. thiamine-phosphate diphosphorylase, EC 2.5.1.3
   2-Methyl-4-amino-5-hydroxymethylpyrimidine diphosphate + 4-Methyl-5-(2-phosphoethyl)-thiazole + H+ -> Diphosphate + Thiamin monophosphate  (cytosol)
   Genes: DSY_RS07445
   MetaNetX MNXR55960

5. 4-amino-2-methyl-5-phosphomethylpyrimidine synthetase
   5-amino-1-(5-phospho-D-ribosyl)imidazole + H2O + NAD+ -> 4-Amino-2-methyl-5-phosphomethylpyrimidine + 2 Formate + 3 H+ + NADH  (cytosol)
   MetaNetX MNXR68362

6. hydroxyethylthiazole kinase, EC 2.7.1.50
   4-Methyl-5-(2-hydroxyethyl)-thiazole + ATP -> 4-Methyl-5-(2-phosphoethyl)-thiazole + ADP + H+  (cytosol)
   Genes: DSY_RS07440
   MetaNetX MNXR2946

7. thiazole phosphate synthesis
   ATP + L-cysteine + 1-deoxy-D-xylulose 5-phosphate + L-tyrosine -> 4-Hydroxy-benzyl alcohol + 4-Methyl-5-(2-phosphoethyl)-thiazole + L-alanine + AMP + CO2 + H2O + H+ + Diphosphate  (cytosol)
   Genes: (DSY_RS22735 or DSY_RS13040 or DSY_RS21980 or DSY_RS14700 or DSY_RS04320) and unknown genes and DSY_RS15770 and DSY_RS15765 and unknown gene
   MetaNetX MNXR69971

8. Thiamin Pyrophosphokinase (Ec 2.7.6.2)
   ATP + Thiamin -> AMP + H+ + Thiamine diphosphate  (cytosol)
   Genes: DSY_RS14375
   KEGG R00619; MetaNetX MNXR104886